# Selenocompound metabolism - Clostridium kluyveri NBRC 12016
KEGG pathway ckr00450
Organism: Clostridium kluyveri NBRC 12016 (Prokaryotes > Bacteria > Clostridia > Clostridium)
Derived from the reference map by orthology, which does not show that the pathway is active here.
Class: Metabolism > Metabolism of other amino acids

## Reactions
L-Selenocysteine => L-Alanine + Hydrogen selenide. L-Selenocysteine + Reduced acceptor <=> Hydrogen selenide + L-Alanine + Acceptor (R03599, EC 4.4.1.16). Catalysed by cysteine desulfurase / selenocysteine lyase: CKR_0747.
Selenate => Adenylyl selenate. ATP + Selenate <=> Diphosphate + Adenylyl selenate (R04929, EC 2.7.7.4). Catalysed by bifunctional enzyme CysN/CysC: CKR_1667; sulfate adenylyltransferase subunit 2: CKR_1668.
L-Selenocystathionine => Selenohomocysteine. L-Selenocystathionine + H2O <=> Selenohomocysteine + Ammonia + Pyruvate (R04941, EC 4.4.1.13). Catalysed by cysteine-S-conjugate beta-lyase: CKR_0906; cysteine-S-conjugate beta-lyase: CKR_0934.
Selenohomocysteine => L-Selenomethionine. Selenohomocysteine + 5-Methyltetrahydropteroyltri-L-glutamate <=> L-Selenomethionine + Tetrahydropteroyltri-L-glutamate (R09365, EC 2.1.1.13, 2.1.1.14). Catalysed by 5-methyltetrahydrofolate--homocysteine methyltransferase: CKR_0880; 5-methyltetrahydropteroyltriglutamate--homocysteine methyltransferase: CKR_1636; methionine synthase / methylenetetrahydrofolate reductase (NADH): CKR_1635.
L-Selenomethionine => Selenomethionyl-tRNA(Met). ATP + L-Selenomethionine + tRNA(Met) <=> AMP + Diphosphate + Selenomethionyl-tRNA(Met) (R04773, EC 6.1.1.10). Catalysed by methionyl-tRNA synthetase: CKR_3329.
Selenite => Hydrogen selenide. Hydrogen selenide + 3 NADP+ + 3 H2O <=> Selenite + 3 NADPH + 5 H+ (R03596, EC 1.8.1.9). Catalysed by thioredoxin reductase (NADPH): CKR_0262.
Methylselenic acid => Methaneselenol. 2 NADPH + 2 H+ + Methylselenic acid <=> 2 NADP+ + 2 H2O + Methaneselenol (R09372, EC 1.8.1.9). Catalysed by thioredoxin reductase (NADPH): CKR_0262.
